superpathway of chorismate metabolism in an organism or community that the file does not name
Subsystem of metabolic-reactions (AgileBioFoundry/synelcyc), a genome-scale metabolic model of an organism or community that the file does not name. It holds 31 reactions.
The model file names no subsystems; reactions are grouped by the subsystem or pathway that their identifiers have in BiGG, VMH, KEGG or MetaCyc, so a group may be only a fragment of its pathway.

reaction | equation | compartment | EC | gene rule | PMID
GTP 7,8-8,9-dihydrolase | GTP + H2O -> H+ + formate + 7,8-dihydroneopterin 3'-triphosphate | CCO-CYTOSOL | 3.5.4.16 | - | -
Dihydroneopterin triphosphate pyrophosphatase | 7,8-dihydroneopterin 3'-triphosphate + H2O -> H+ + 7,8-dihydroneopterin 3'-phosphate + diphosphate | CCO-CYTOSOL | 3.6.1.67 | - | -
Dihydroneopterin monophosphate dephosphorylase | 7,8-dihydroneopterin 3'-phosphate + H2O -> 7,8-dihydroneopterin + phosphate | CCO-CYTOSOL | 3.6.1.- | - | -
2-Amino-4-hydroxy-6-(D-erythro-1,2,3-trihydroxypropyl)-7,8- | 7,8-dihydroneopterin -> glycolaldehyde + 6-hydroxymethyl-7,8-dihydropterin | CCO-CYTOSOL | 4.1.2.25 | - | -
ATP:2-amino-4-hydroxy-6-hydroxymethyl-7,8-dihydropteridine | 6-hydroxymethyl-7,8-dihydropterin + ATP -> H+ + 6-hydroxymethyl-7,8-dihydropterin diphosphate + AMP | CCO-CYTOSOL | 2.7.6.3 | - | -
2-Amino-4-hydroxy-6-hydroxymethyl-7,8-dihydropteridine- | 4-aminobenzoate + 6-hydroxymethyl-7,8-dihydropterin diphosphate -> 7,8-dihydropteroate + diphosphate | CCO-CYTOSOL | 2.5.1.15 | - | -
7,8-dihydropteroate:L-glutamate ligase (ADP-forming) | L-glutamate + 7,8-dihydropteroate + ATP -> H+ + 7,8-dihydrofolate monoglutamate + phosphate + ADP | CCO-CYTOSOL | 6.3.2.12 | - | -
Phosphoenolpyruvate:D-erythrose-4-phosphate | phosphoenolpyruvate + D-erythrose 4-phosphate + H2O -> 3-deoxy-D-arabino-heptulosonate-7-phosphate + phosphate | CCO-CYTOSOL | 2.5.1.54 | - | -
Shikimate:NADP+ 5-oxidoreductase | H+ + 3-dehydroshikimate + NADPH -> NADP+ + shikimate | CCO-CYTOSOL | 1.1.1.25 | - | -
ATP:shikimate 3-phosphotransferase | shikimate + ATP -> H+ + shikimate 3-phosphate + ADP | CCO-CYTOSOL | 2.7.1.71 | - | -
L-Phenylalanine:2-oxoglutarate aminotransferase | L-phenylalanine + 2-oxoglutarate <-> 2-oxo-3-phenylpropanoate + L-glutamate | CCO-CYTOSOL | 2.6.1.1 | - | -
Prephenate hydro-lyase (decarboxylating) | H+ + prephenate <-> 2-oxo-3-phenylpropanoate + H2O + CO2 | CCO-CYTOSOL | 4.2.1.51 | - | -
5-O-(1-Carboxyvinyl)-3-phosphoshikimate phosphate-lyase | 5-enolpyruvyl-shikimate 3-phosphate -> phosphate + chorismate | CCO-CYTOSOL | 4.2.3.5 | - | -
Chorismate pyruvatemutase | chorismate -> prephenate | CCO-CYTOSOL | 5.4.99.5 | - | -
Chorismate pyruvate-lyase (amino-accepting) | chorismate + L-glutamine -> H+ + anthranilate + L-glutamate + pyruvate | CCO-CYTOSOL | 4.1.3.27 | - | -
N-(5-Phospho-D-ribosyl)anthranilate:pyrophosphate | anthranilate + 5-phospho-alpha-D-ribose 1-diphosphate -> N-(5-phosphoribosyl)-anthranilate + diphosphate | CCO-CYTOSOL | 2.4.2.18 | - | -
N-(5-Phospho-beta-D-ribosyl)anthranilate ketol-isomerase | N-(5-phosphoribosyl)-anthranilate -> 1-(o-carboxyphenylamino)-1'-deoxyribulose 5'-phosphate | CCO-CYTOSOL | 5.3.1.24 | - | -
1-(2-Carboxyphenylamino)-1-deoxy-D-ribulose-5-phosphate | H+ + 1-(o-carboxyphenylamino)-1'-deoxyribulose 5'-phosphate -> (1S,2R)-1-C-(indol-3-yl)glycerol 3-phosphate + CO2 + H2O | CCO-CYTOSOL | 4.1.1.48 | - | -
(1S,2R)-1-C-(indol-3-yl)glycerol 3-phosphate | (1S,2R)-1-C-(indol-3-yl)glycerol 3-phosphate -> indole + D-glyceraldehyde 3-phosphate | CCO-CYTOSOL | 4.1.2.8 | - | -
L-Serine hydro-lyase (adding indoleglycerol-phosphate) | indole + L-serine -> L-tryptophan + H2O | CCO-CYTOSOL | 4.2.1.122 | - | -
chorismate:L-glutamine aminotransferase | L-glutamine + chorismate -> L-glutamate + 4-amino-4-deoxychorismate | CCO-CYTOSOL | 2.6.1.85 | - | -
4-amino-4-deoxychorismate pyruvate-lyase | 4-amino-4-deoxychorismate -> H+ + 4-aminobenzoate + pyruvate | CCO-CYTOSOL | 4.1.3.38 | - | -
Chorismate hydroxymutase | chorismate -> isochorismate | CCO-CYTOSOL | 5.4.4.2 | - | -
Isopentenyl-diphosphate delta3-delta2-isomerase | isopentenyl diphosphate <-> dimethylallyl diphosphate | CCO-CYTOSOL | 5.3.3.2 | - | -
Dimethylallyl-diphosphate:isopentenyl-diphosphate | dimethylallyl diphosphate + isopentenyl diphosphate -> diphosphate + geranyl diphosphate | CCO-CYTOSOL | 2.5.1.1 | - | -
Geranyl-diphosphate:isopentenyl-diphosphate geranyltrans-transferase | geranyl diphosphate + isopentenyl diphosphate -> diphosphate + (2E,6E)-farnesyl diphosphate | CCO-CYTOSOL | 2.5.1.10 | - | -
2-succinyl-6-hydroxy-2,4-cyclohexadiene-1-carboxylate synthase | 2-succinyl-5-enolpyruvyl-6-hydroxy-3-cyclohexene-1-carboxylate -> (1R,6R)-6-hydroxy-2-succinylcyclohexa-2,4-diene-1-carboxylate + pyruvate | CCO-CYTOSOL | 4.2.99.20 | - | -
O-succinylbenzoate-CoA synthase | (1R,6R)-6-hydroxy-2-succinylcyclohexa-2,4-diene-1-carboxylate -> 2-succinylbenzoate + H2O | CCO-CYTOSOL | 4.2.1.113 | - | -
O-Succinylbenzoate:CoA ligase (AMP-forming) | ATP + 2-succinylbenzoate + CoA -> 4-(2'-carboxyphenyl)-4-oxobutyryl-CoA + AMP + diphosphate | CCO-CYTOSOL | 6.2.1.26 | - | -
rxn05024 | H+ + 4-(2'-carboxyphenyl)-4-oxobutyryl-CoA -> 1,4-dihydroxy-2-naphthoyl-CoA + H2O | CCO-CYTOSOL | 4.1.3.36 | - | -
rxn05023 | 1,4-dihydroxy-2-naphthoyl-CoA + H2O -> H+ + 1,4-dihydroxy-2-naphthoate + CoA | CCO-CYTOSOL | 3.1.2.28 | - | -